O-glycan degradation in Escherichia coli KTE176
Subsystem of AGORA2 Escherichia coli KTE176, a genome-scale metabolic model of Escherichia coli KTE176, version 2.01. It holds 5 reactions and 3 genes.

- CMP-N-acetyl-beta-neuraminate(2-) + ganglioside GM1 ⇌ CMP + GD1b + H+ in the cytosol. GD1b synthase, encoded by WP_000347226.1 or WKS_RS20945.
- N-Acetyl-D-galactosaminyl-1,4-beta-N-acetylneuraminyl-2,3-alpha-D- galactosyl-1,4-beta-D-glucosylceramide + CMP-N-acetyl-beta-neuraminate(2-) ⇌ CMP + GD2 + H+ in the cytosol. GD2 synthase, encoded by WP_000347226.1 or WKS_RS20945.
- CMP-N-acetyl-beta-neuraminate(2-) + GT1a ⇌ CMP + GQ1 + H+ in the cytosol. GQ1 synthase, encoded by WKS_RS20945 or WP_000347226.1.
- CMP-N-acetyl-beta-neuraminate(2-) + N-acetylneuraminosyl-D-galactosyl-N-acetyl-D-galactosaminyl-(N-acetylneuraminosyl)-D-galactosyl-D-glucosylceramide dianion ⇌ CMP + GT1b + H+ in the cytosol. GT1b synthase, encoded by WKS_RS20945 or WP_000347226.1.
- GT1b + H2O → N-acetylneuraminate + GD1b in the cytosol. Sialidase, Cytosol (Neu2), encoded by WP_000871492.1. MetaNetX MNXR85310.